Cysteine and methionine metabolism in Clostridium sp. CAG:343
Subsystem of 1262796.0 (lanl/friendlyNets), a genome-scale metabolic model of Clostridium sp. CAG:343. It holds 7 reactions and 3 genes.
The model file names no subsystems; reactions are grouped by the subsystem or pathway that their identifiers have in BiGG, VMH, KEGG or MetaCyc, so a group may be only a fragment of its pathway.

reaction | equation | compartment | EC | gene rule | PMID
Methylthioadenosine methylthioribohydrolase | 5-Methylthioadenosine + H2O <-> Adenine + 5-Methylthio-D-ribose | cytosol | 3.2.2.16, 3.2.2.9 | CDC07087.1 and CDC07087.1 | -
S-Adenosyl-L-homocysteine homocysteinylribohydrolase | S-Adenosyl-homocysteine + H2O <-> S-Ribosylhomocysteine + Adenine | cytosol | 3.2.2.9 | CDC07087.1 | -
ATP:L-methionine S-adenosyltransferase | L-Methionine + H2O + ATP -> S-Adenosyl-L-methionine + Phosphate + PPi + H+ | cytosol | 2.5.1.6 | CDC06343.1 | -
Acetyl-CoA:L-homoserine O-acetyltransferase | Acetyl-CoA + L-Homoserine -> O-Acetyl-L-homoserine + CoA | cytosol | 2.3.1.31 | - | -
RXN-721 | L-Cysteine + O-Acetyl-L-homoserine -> (2R)-2-azaniumyl-4-{[(2R)-2-azaniumyl-2-carboxylatoethyl]sulfanyl}butanoate + Acetate + H+ | cytosol | - | - | -
L-Serine hydro-lyase (deaminating) | Dehydroalanine + H2O -> L-Serine | cytosol | 4.3.1.17 | - | -
acetyl-CoA:L-serine O-acetyltransferase | Acetyl-CoA + L-Serine -> CoA + O-Acetyl-L-serine | cytosol | 2.3.1.30 | CDC06793.1 | -

Genes: CDC06793.1, CDC07087.1, CDC06343.1